Pathway: Biosynthesis of cofactors - Salmonella enterica subsp. enterica serovar Schwarzengrund (part 1 of 2)
KEGG pathway sew01240
Organism: Salmonella enterica subsp. enterica serovar Schwarzengrund (Prokaryotes > Bacteria > Enterobacteria > Salmonella)
Projected from a reference pathway through KEGG orthologs, so not all of it need apply to this organism.
Class: Pathway map

[Heme biosynthesis, plants and bacteria, glutamate => heme (module M00121, complete in this genome)]
(1) L-Glutamate => L-Glutamyl-tRNA(Glu). tRNA(Glu) + L-Glutamate + ATP <=> L-Glutamyl-tRNA(Glu) + Diphosphate + AMP (R05578, EC 6.1.1.17). Catalysed by glutamyl-tRNA synthetase: gltX (SeSA_A2649).
(2) L-Glutamyl-tRNA(Glu) => (S)-4-Amino-5-oxopentanoate. L-Glutamyl-tRNA(Glu) + NADPH + H+ <=> (S)-4-Amino-5-oxopentanoate + tRNA(Glu) + NADP+ (R04109, EC 1.2.1.70). Catalysed by glutamyl-tRNA reductase: hemA (SeSA_A1914).
(3) (S)-4-Amino-5-oxopentanoate => 5-Aminolevulinate. 5-Aminolevulinate <=> (S)-4-Amino-5-oxopentanoate (R02272, EC 5.4.3.8). Catalysed by glutamate-1-semialdehyde 2,1-aminomutase: hemL (SeSA_A0224).
(4) 5-Aminolevulinate => Porphobilinogen. 2 5-Aminolevulinate <=> Porphobilinogen + 2 H2O (R00036, EC 4.2.1.24). Catalysed by porphobilinogen synthase: hemB (SeSA_A0424).
(5) Porphobilinogen => Hydroxymethylbilane. 4 Porphobilinogen + H2O <=> Hydroxymethylbilane + 4 Ammonia (R00084, EC 2.5.1.61). Catalysed by hydroxymethylbilane synthase: hemC (SeSA_A4151).
(6) Hydroxymethylbilane => Uroporphyrinogen III. Hydroxymethylbilane <=> Uroporphyrinogen III + H2O (R03165, EC 4.2.1.75). Catalysed by uroporphyrinogen-III synthase: hemD (SeSA_A4150).
(7) Uroporphyrinogen III => Coproporphyrinogen III. Uroporphyrinogen III <=> Coproporphyrinogen III + 4 CO2 (R03197, EC 4.1.1.37). Catalysed by uroporphyrinogen decarboxylase: hemE (SeSA_A4378).
(8) Coproporphyrinogen III => Protoporphyrinogen IX. Coproporphyrinogen III + Oxygen <=> Protoporphyrinogen IX + 2 CO2 + 2 H2O (R03220, EC 1.3.3.3). Catalysed by coproporphyrinogen III oxidase: hemF (SeSA_A2687). Alternatively: Coproporphyrinogen III + 2 S-Adenosyl-L-methionine <=> Protoporphyrinogen IX + 2 CO2 + 2 L-Methionine + 2 5'-Deoxyadenosine (R06895, EC 1.3.98.3). Catalysed by oxygen-independent coproporphyrinogen III oxidase: hemN (SeSA_A4215), SeSA_A4222.
(9) Protoporphyrinogen IX => Protoporphyrin. Protoporphyrinogen IX + 3 Quinone <=> Protoporphyrin + 3 Hydroquinone (R09489, EC 1.3.5.3). Catalysed by menaquinone-dependent protoporphyrinogen oxidase: hemG (SeSA_A4194).
(10) Protoporphyrin => Heme. Protoporphyrin + Fe2+ <=> Heme + 2 H+ (R00310, EC 4.98.1.1). Catalysed by protoporphyrin/coproporphyrin ferrochelatase: hemH (SeSA_A0551).

[Cobalamin biosynthesis, cobyrinate a,c-diamide => cobalamin (module M00122, complete in this genome)]
(1) Cob(II)yrinate a,c diamide => Adenosyl cobyrinate a,c diamide. 2 ATP + 2 Cob(II)yrinate a,c diamide + [Reduced NADPH---hemoprotein reductase] <=> 2 Triphosphate + 2 Adenosyl cobyrinate a,c diamide + [Oxidized NADPH---hemoprotein reductase] (R12184, EC 2.5.1.17). Catalysed by cob(I)alamin adenosyltransferase: cobO (SeSA_A1850).
(2) Adenosyl cobyrinate a,c diamide => Adenosyl cobyrinate hexaamide. Adenosyl cobyrinate a,c diamide + 4 L-Glutamine + 4 ATP + 4 H2O <=> Adenosyl cobyrinate hexaamide + 4 L-Glutamate + 4 Orthophosphate + 4 ADP (R05225, EC 6.3.5.10). Catalysed by adenosylcobyric acid synthase: cobQ (SeSA_A2188).
(3) Adenosyl cobyrinate hexaamide => Adenosyl cobinamide. ATP + Adenosyl cobyrinate hexaamide + (R)-1-Aminopropan-2-ol <=> ADP + Orthophosphate + Adenosyl cobinamide (R07302, EC 6.3.1.10). Catalysed by adenosylcobinamide-phosphate synthase: cobD (SeSA_A2203).
(4) Adenosyl cobinamide => Adenosyl cobinamide phosphate. Adenosyl cobinamide + ATP <=> Adenosyl cobinamide phosphate + ADP (R05221, EC 2.7.1.156). Catalysed by adenosylcobinamide kinase / adenosylcobinamide-phosphate guanylyltransferase: SeSA_A2187. Alternatively: Adenosyl cobinamide + GTP <=> Adenosyl cobinamide phosphate + GDP (R06558, EC 2.7.1.156). Catalysed by adenosylcobinamide kinase / adenosylcobinamide-phosphate guanylyltransferase: SeSA_A2187.
  Alternative to steps 3-4: Adenosyl cobyrinate hexaamide => Adenosyl cobinamide phosphate. Adenosyl cobyrinate hexaamide + D-1-Aminopropan-2-ol O-phosphate + ATP <=> Adenosyl cobinamide phosphate + ADP + Orthophosphate (R06529, EC 6.3.1.10). Catalysed by adenosylcobinamide-phosphate synthase: cobD.
(5) Adenosyl cobinamide phosphate => Adenosine-GDP-cobinamide. Adenosyl cobinamide phosphate + GTP <=> Adenosine-GDP-cobinamide + Diphosphate (R05222, EC 2.7.7.62). Catalysed by adenosylcobinamide kinase / adenosylcobinamide-phosphate guanylyltransferase: SeSA_A2187.
(6) New starting compound: Dimethylbenzimidazole => N1-(5-Phospho-alpha-D-ribosyl)-5,6-dimethylbenzimidazole. Nicotinate D-ribonucleotide + Dimethylbenzimidazole <=> Nicotinate + N1-(5-Phospho-alpha-D-ribosyl)-5,6-dimethylbenzimidazole + H+ (R04148, EC 2.4.2.21). Catalysed by nicotinate-nucleotide--dimethylbenzimidazole phosphoribosyltransferase: cobT (SeSA_A2185).
(7) N1-(5-Phospho-alpha-D-ribosyl)-5,6-dimethylbenzimidazole => alpha-Ribazole. N1-(5-Phospho-alpha-D-ribosyl)-5,6-dimethylbenzimidazole + H2O <=> alpha-Ribazole + Orthophosphate (R04594, EC 3.1.3.73). Catalysed by alpha-ribazole phosphatase: cobC (SeSA_A0803).
(8) Adenosine-GDP-cobinamide + alpha-Ribazole => Cobamide coenzyme. Cobamide coenzyme + GMP <=> Adenosine-GDP-cobinamide + alpha-Ribazole (R05223, EC 2.7.8.26). Catalysed by adenosylcobinamide-GDP ribazoletransferase: cobS (SeSA_A2186).

[Pimeloyl-ACP biosynthesis, BioC-BioH pathway, malonyl-ACP => pimeloyl-ACP (module M00572, complete in this genome)]
(1) Malonyl-[acyl-carrier protein] => Malonyl-[acp] methyl ester. S-Adenosyl-L-methionine + Malonyl-[acyl-carrier protein] <=> S-Adenosyl-L-homocysteine + Malonyl-[acp] methyl ester (R09543, EC 2.1.1.197). Catalysed by malonyl-CoA O-methyltransferase: bioC (SeSA_A0946).
(2) Malonyl-[acp] methyl ester => 3-Ketoglutaryl-[acp] methyl ester. Malonyl-[acp] methyl ester + Malonyl-[acyl-carrier protein] <=> 3-Ketoglutaryl-[acp] methyl ester + CO2 + Acyl-carrier protein (R10115, EC 2.3.1.179, 2.3.1.41). Catalysed by 3-oxoacyl-[acyl-carrier-protein] synthase I: SeSA_A2607; 3-oxoacyl-[acyl-carrier-protein] synthase II: fabF (SeSA_A1267).
(3) 3-Ketoglutaryl-[acp] methyl ester => 3-Hydroxyglutaryl-[acp] methyl ester. 3-Ketoglutaryl-[acp] methyl ester + NADPH + H+ <=> 3-Hydroxyglutaryl-[acp] methyl ester + NADP+ (R10116, EC 1.1.1.100). Catalysed by 3-oxoacyl-[acyl-carrier protein] reductase: fabG (SeSA_A1265).
(4) 3-Hydroxyglutaryl-[acp] methyl ester => Enoylglutaryl-[acp] methyl ester. 3-Hydroxyglutaryl-[acp] methyl ester <=> Enoylglutaryl-[acp] methyl ester + H2O (R10117, EC 4.2.1.59). Catalysed by 3-hydroxyacyl-[acyl-carrier-protein] dehydratase: fabZ (SeSA_A0253).
(5) Enoylglutaryl-[acp] methyl ester => Glutaryl-[acp] methyl ester. Enoylglutaryl-[acp] methyl ester + NADPH + H+ <=> Glutaryl-[acp] methyl ester + NADP+ (R10118, EC 1.3.1.10). Catalysed by enoyl-[acyl-carrier protein] reductase I: fabI (SeSA_A1828).
(6) Glutaryl-[acp] methyl ester => 3-Ketopimeloyl-[acp] methyl ester. Glutaryl-[acp] methyl ester + Malonyl-[acyl-carrier protein] <=> 3-Ketopimeloyl-[acp] methyl ester + CO2 + Acyl-carrier protein (R10119, EC 2.3.1.179, 2.3.1.41). Catalysed by 3-oxoacyl-[acyl-carrier-protein] synthase I: SeSA_A2607; 3-oxoacyl-[acyl-carrier-protein] synthase II: fabF.
(7) 3-Ketopimeloyl-[acp] methyl ester => 3-Hydroxypimeloyl-[acp] methyl ester. 3-Ketopimeloyl-[acp] methyl ester + NADPH + H+ <=> 3-Hydroxypimeloyl-[acp] methyl ester + NADP+ (R10120, EC 1.1.1.100). Catalysed by 3-oxoacyl-[acyl-carrier protein] reductase: fabG.
(8) 3-Hydroxypimeloyl-[acp] methyl ester => Enoylpimeloyl-[acp] methyl ester. 3-Hydroxypimeloyl-[acp] methyl ester <=> Enoylpimeloyl-[acp] methyl ester + H2O (R10121, EC 4.2.1.59). Catalysed by 3-hydroxyacyl-[acyl-carrier-protein] dehydratase: fabZ.
(9) Enoylpimeloyl-[acp] methyl ester => Pimeloyl-[acyl-carrier protein] methyl ester. Enoylpimeloyl-[acp] methyl ester + NADPH + H+ <=> Pimeloyl-[acyl-carrier protein] methyl ester + NADP+ (R10122, EC 1.3.1.10). Catalysed by enoyl-[acyl-carrier protein] reductase I: fabI.
(10) Pimeloyl-[acyl-carrier protein] methyl ester => Pimeloyl-[acyl-carrier protein]. Pimeloyl-[acyl-carrier protein] methyl ester + H2O <=> Pimeloyl-[acyl-carrier protein] + Methanol (R09725, EC 3.1.1.85). Catalysed by pimeloyl-[acyl-carrier protein] methyl ester esterase: SeSA_A3708.

[Riboflavin biosynthesis, plants and bacteria, GTP => riboflavin/FMN/FAD (module M00125, complete in this genome)]
(1) GTP => 2,5-Diamino-6-(5-phospho-D-ribosylamino)pyrimidin-4(3H)-one. GTP + 4 H2O <=> Formate + 2,5-Diamino-6-(5-phospho-D-ribosylamino)pyrimidin-4(3H)-one + 2 Orthophosphate (R00425, EC 3.5.4.25). Catalysed by GTP cyclohydrolase II: ribA (SeSA_A1840).
(2) 2,5-Diamino-6-(5-phospho-D-ribosylamino)pyrimidin-4(3H)-one => 5-Amino-6-(5'-phosphoribosylamino)uracil. 2,5-Diamino-6-(5-phospho-D-ribosylamino)pyrimidin-4(3H)-one + H2O <=> 5-Amino-6-(5'-phosphoribosylamino)uracil + Ammonia (R03459, EC 3.5.4.26). Catalysed by diaminohydroxyphosphoribosylaminopyrimidine deaminase / 5-amino-6-(5-phosphoribosylamino)uracil reductase: ribD (SeSA_A0476).
(3) 5-Amino-6-(5'-phosphoribosylamino)uracil => 5-Amino-6-(5'-phospho-D-ribitylamino)uracil. 5-Amino-6-(5'-phospho-D-ribitylamino)uracil + NADP+ <=> 5-Amino-6-(5'-phosphoribosylamino)uracil + NADPH + H+ (R03458, EC 1.1.1.193). Catalysed by diaminohydroxyphosphoribosylaminopyrimidine deaminase / 5-amino-6-(5-phosphoribosylamino)uracil reductase: ribD.
(4) 5-Amino-6-(5'-phospho-D-ribitylamino)uracil => 5-Amino-6-(1-D-ribitylamino)uracil. 5-Amino-6-(5'-phospho-D-ribitylamino)uracil + H2O <=> 5-Amino-6-(1-D-ribitylamino)uracil + Orthophosphate (R07280, EC 3.1.3.104). Catalysed by FMN hydrolase / 5-amino-6-(5-phospho-D-ribitylamino)uracil phosphatase: SeSA_A1019; FMN hydrolase / 5-amino-6-(5-phospho-D-ribitylamino)uracil phosphatase: SeSA_A4160.
(5) New starting compound: D-Ribulose 5-phosphate => L-3,4-Dihydroxybutan-2-one 4-phosphate. D-Ribulose 5-phosphate <=> L-3,4-Dihydroxybutan-2-one 4-phosphate + Formate (R07281, EC 4.1.99.12). Catalysed by 3,4-dihydroxy 2-butanone 4-phosphate synthase: ribB (SeSA_A3383).
(6) 5-Amino-6-(1-D-ribitylamino)uracil + L-3,4-Dihydroxybutan-2-one 4-phosphate => 6,7-Dimethyl-8-(D-ribityl)lumazine. 5-Amino-6-(1-D-ribitylamino)uracil + L-3,4-Dihydroxybutan-2-one 4-phosphate <=> 6,7-Dimethyl-8-(D-ribityl)lumazine + 2 H2O + Orthophosphate (R04457, EC 2.5.1.78). Catalysed by 6,7-dimethyl-8-ribityllumazine synthase: ribH (SeSA_A0477).
(7) 6,7-Dimethyl-8-(D-ribityl)lumazine => Riboflavin. 2 6,7-Dimethyl-8-(D-ribityl)lumazine <=> Riboflavin + 5-Amino-6-(1-D-ribitylamino)uracil (R00066, EC 2.5.1.9). Catalysed by riboflavin synthase: ribE (SeSA_A1522).
(8) Riboflavin => FMN. ATP + Riboflavin <=> ADP + FMN (R00549, EC 2.7.1.26). Catalysed by riboflavin kinase / FMN adenylyltransferase: ribF (SeSA_A0049).
(9) FMN => FAD. ATP + FMN <=> Diphosphate + FAD (R00161, EC 2.7.7.2). Catalysed by riboflavin kinase / FMN adenylyltransferase: ribF.

[Menaquinone biosynthesis, chorismate (+ polyprenyl-PP) => menaquinol (module M00116, complete in this genome)]
(1) Chorismate <=> Isochorismate (R01717, EC 5.4.4.2). Catalysed by menaquinone-specific isochorismate synthase: SeSA_A2538.
(2) Isochorismate => 2-Succinyl-5-enolpyruvyl-6-hydroxy-3-cyclohexene-1-carboxylate. Isochorismate + 2-Oxoglutarate <=> 2-Succinyl-5-enolpyruvyl-6-hydroxy-3-cyclohexene-1-carboxylate + CO2 (R08165, EC 2.2.1.9). Catalysed by 2-succinyl-5-enolpyruvyl-6-hydroxy-3-cyclohexene-1-carboxylate synthase: menD (SeSA_A2537).
(3) 2-Succinyl-5-enolpyruvyl-6-hydroxy-3-cyclohexene-1-carboxylate => (1R,6R)-6-Hydroxy-2-succinylcyclohexa-2,4-diene-1-carboxylate. 2-Succinyl-5-enolpyruvyl-6-hydroxy-3-cyclohexene-1-carboxylate <=> (1R,6R)-6-Hydroxy-2-succinylcyclohexa-2,4-diene-1-carboxylate + Pyruvate (R08166, EC 4.2.99.20). Catalysed by 2-succinyl-6-hydroxy-2,4-cyclohexadiene-1-carboxylate synthase: SeSA_A2536.
(4) (1R,6R)-6-Hydroxy-2-succinylcyclohexa-2,4-diene-1-carboxylate => 2-Succinylbenzoate. 2-Succinylbenzoate + H2O <=> (1R,6R)-6-Hydroxy-2-succinylcyclohexa-2,4-diene-1-carboxylate (R04031, EC 4.2.1.113). Catalysed by o-succinylbenzoate synthase: menC (SeSA_A2534).
(5) 2-Succinylbenzoate => 2-Succinylbenzoyl-CoA. ATP + 2-Succinylbenzoate + CoA <=> AMP + Diphosphate + 2-Succinylbenzoyl-CoA (R04030, EC 6.2.1.26). Catalysed by o-succinylbenzoate---CoA ligase: menE (SeSA_A2533).
(6) 2-Succinylbenzoyl-CoA => 1,4-Dihydroxy-2-naphthoyl-CoA. 2-Succinylbenzoyl-CoA <=> 1,4-Dihydroxy-2-naphthoyl-CoA + H2O (R07263, EC 4.1.3.36). Catalysed by naphthoate synthase: menB (SeSA_A2535).
(7) 1,4-Dihydroxy-2-naphthoyl-CoA => 1,4-Dihydroxy-2-naphthoate. 1,4-Dihydroxy-2-naphthoyl-CoA + H2O <=> 1,4-Dihydroxy-2-naphthoate + CoA (R07262, EC 3.1.2.28). Catalysed by 1,4-dihydroxy-2-naphthoyl-CoA hydrolase: SeSA_A1462.
(8) 1,4-Dihydroxy-2-naphthoate + all-trans-Polyprenyl diphosphate => Demethylmenaquinol. all-trans-Polyprenyl diphosphate + 1,4-Dihydroxy-2-naphthoate <=> Demethylmenaquinol + Diphosphate + CO2 (R10757, EC 2.5.1.74). Catalysed by 1,4-dihydroxy-2-naphthoate polyprenyltransferase: menA (SeSA_A4306).
(9) Demethylmenaquinol => Menaquinol. Demethylmenaquinol + S-Adenosyl-L-methionine <=> Menaquinol + S-Adenosyl-L-homocysteine (R09736, EC 2.1.1.163). Catalysed by demethylmenaquinone methyltransferase / 2-methoxy-6-polyprenyl-1,4-benzoquinol methylase: SeSA_A4178.

[Ubiquinone biosynthesis, prokaryotes, chorismate (+ polyprenyl-PP) => ubiquinol (module M00117, complete in this genome)]
(1) Chorismate <=> 4-Hydroxybenzoate. 4-Hydroxybenzoate + Pyruvate <=> Chorismate (R01302, EC 4.1.3.40). Catalysed by chorismate lyase: SeSA_A4425.
(2) 4-Hydroxybenzoate + all-trans-Polyprenyl diphosphate => 4-Hydroxy-3-polyprenylbenzoate. all-trans-Polyprenyl diphosphate + 4-Hydroxybenzoate <=> 4-Hydroxy-3-polyprenylbenzoate + Diphosphate (R05000, EC 2.5.1.39). Catalysed by 4-hydroxybenzoate polyprenyltransferase: ubiA (SeSA_A4426).
(3) 4-Hydroxy-3-polyprenylbenzoate => 2-Polyprenylphenol. 2-Polyprenylphenol + CO2 <=> 4-Hydroxy-3-polyprenylbenzoate (R04985, EC 4.1.1.98). Catalysed by 4-hydroxy-3-polyprenylbenzoate decarboxylase: ubiD (SeSA_A4186); flavin prenyltransferase: SeSA_A2586, kpdB (SeSA_A3071).
(4) 2-Polyprenylphenol => 2-Polyprenyl-6-hydroxyphenol. 2-Polyprenylphenol + NADPH + H+ + Oxygen <=> 2-Polyprenyl-6-hydroxyphenol + NADP+ + H2O (R08768, EC 1.14.13.240). Catalysed by 2-polyprenylphenol 6-hydroxylase: SeSA_A3227.
(5) 2-Polyprenyl-6-hydroxyphenol => 2-Polyprenyl-6-methoxyphenol. 2-Polyprenyl-6-hydroxyphenol + S-Adenosyl-L-methionine <=> 2-Polyprenyl-6-methoxyphenol + S-Adenosyl-L-homocysteine (R08769, EC 2.1.1.222). Catalysed by 2-polyprenyl-6-hydroxyphenyl methylase / 3-demethylubiquinone-9 3-methyltransferase: ubiG (SeSA_A2503).
(6) 2-Polyprenyl-6-methoxyphenol => 2-Methoxy-6-all-trans-polyprenyl-1,4-benzoquinol. 2-Polyprenyl-6-methoxyphenol + Oxygen <=> 2-Methoxy-6-all-trans-polyprenyl-1,4-benzoquinol + H2O (R12658, EC 1.14.13.-). Catalysed by 2-octaprenyl-6-methoxyphenol hydroxylase: ubiH (SeSA_A3228).
(7) 2-Methoxy-6-all-trans-polyprenyl-1,4-benzoquinol => 5-Methoxy-2-methyl-3-(all-trans-polyprenyl)benzene-1,4-diol. S-Adenosyl-L-methionine + 2-Methoxy-6-all-trans-polyprenyl-1,4-benzoquinol <=> S-Adenosyl-L-homocysteine + 5-Methoxy-2-methyl-3-(all-trans-polyprenyl)benzene-1,4-diol (R09737, EC 2.1.1.201). Catalysed by demethylmenaquinone methyltransferase / 2-methoxy-6-polyprenyl-1,4-benzoquinol methylase: SeSA_A4178.
(8) 5-Methoxy-2-methyl-3-(all-trans-polyprenyl)benzene-1,4-diol => 3-Demethylubiquinol. 5-Methoxy-2-methyl-3-(all-trans-polyprenyl)benzene-1,4-diol + Reduced acceptor + Oxygen <=> 3-Demethylubiquinol + Acceptor + H2O (R12067, EC 1.14.99.60). Catalysed by 3-demethoxyubiquinol 3-hydroxylase: SeSA_A0825.
(9) 3-Demethylubiquinol => Ubiquinol. S-Adenosyl-L-methionine + 3-Demethylubiquinol <=> S-Adenosyl-L-homocysteine + Ubiquinol (R12657, EC 2.1.1.64). Catalysed by 2-polyprenyl-6-hydroxyphenyl methylase / 3-demethylubiquinone-9 3-methyltransferase: ubiG.

[Thiamine biosynthesis, prokaryotes, AIR (+ DXP/tyrosine) => TMP/TPP (module M00127, complete in this genome)]
(1) Sulfur-carrier protein => Adenylyl-[sulfur-carrier protein]. Sulfur-carrier protein + ATP <=> Adenylyl-[sulfur-carrier protein] + Diphosphate (R07459, EC 2.7.7.73). Catalysed by sulfur carrier protein ThiS adenylyltransferase: SeSA_A4372.
(2) Adenylyl-[sulfur-carrier protein] => Thiocarboxy-[sulfur-carrier protein]. [Enzyme]-S-sulfanylcysteine + Adenylyl-[sulfur-carrier protein] + Reduced acceptor <=> AMP + Thiocarboxy-[sulfur-carrier protein] + [Enzyme]-cysteine + Acceptor (R07461, EC 2.8.1.4). Catalysed by tRNA uracil 4-sulfurtransferase: thiI (SeSA_A0485).
(3) New starting compound: L-Tyrosine => Iminoglycine. L-Tyrosine + S-Adenosyl-L-methionine + Reduced acceptor <=> Iminoglycine + 4-Cresol + 5'-Deoxyadenosine + L-Methionine + Acceptor (R10246, EC 4.1.99.19). Catalysed by 2-iminoacetate synthase: thiH (SeSA_A4369).
(4) 1-Deoxy-D-xylulose 5-phosphate + Iminoglycine + Thiocarboxy-[sulfur-carrier protein] => 2-[(2R,5Z)-2-Carboxy-4-methylthiazol-5(2H)-ylidene]ethyl phosphate. 1-Deoxy-D-xylulose 5-phosphate + Iminoglycine + Thiocarboxy-[sulfur-carrier protein] <=> 2-[(2R,5Z)-2-Carboxy-4-methylthiazol-5(2H)-ylidene]ethyl phosphate + Sulfur-carrier protein + 2 H2O (R10247, EC 2.8.1.10). Catalysed by thiazole synthase: thiG (SeSA_A4370).
(5) 2-[(2R,5Z)-2-Carboxy-4-methylthiazol-5(2H)-ylidene]ethyl phosphate => 2-(2-Carboxy-4-methylthiazol-5-yl)ethyl phosphate. Reaction R09977. No gene is listed for this step.
(6) New starting compound: Aminoimidazole ribotide => 4-Amino-2-methyl-5-(phosphooxymethyl)pyrimidine. Aminoimidazole ribotide + S-Adenosyl-L-methionine <=> 4-Amino-2-methyl-5-(phosphooxymethyl)pyrimidine + 5'-Deoxyadenosine + L-Methionine + Formate + CO (R03472, EC 4.1.99.17). Catalysed by phosphomethylpyrimidine synthase: thiC (SeSA_A4374).
(7) 4-Amino-2-methyl-5-(phosphooxymethyl)pyrimidine => 4-Amino-5-hydroxymethyl-2-methylpyrimidine diphosphate. ATP + 4-Amino-2-methyl-5-(phosphooxymethyl)pyrimidine <=> ADP + 4-Amino-5-hydroxymethyl-2-methylpyrimidine diphosphate (R04509, EC 2.7.4.7). Catalysed by hydroxymethylpyrimidine/phosphomethylpyrimidine kinase: thiD (SeSA_A2382).
(8) 4-Amino-5-hydroxymethyl-2-methylpyrimidine diphosphate + 2-(2-Carboxy-4-methylthiazol-5-yl)ethyl phosphate => Thiamin monophosphate. 4-Amino-5-hydroxymethyl-2-methylpyrimidine diphosphate + 2-(2-Carboxy-4-methylthiazol-5-yl)ethyl phosphate <=> Thiamin monophosphate + Diphosphate + CO2 (R10712, EC 2.5.1.3). Catalysed by thiamine-phosphate pyrophosphorylase: thiE (SeSA_A4373).
(9) Thiamin monophosphate => Thiamin diphosphate. ATP + Thiamin monophosphate <=> ADP + Thiamin diphosphate (R00617, EC 2.7.4.16). Catalysed by thiamine-monophosphate kinase: thiL (SeSA_A0479).

[Siroheme biosynthesis, glutamyl-tRNA => siroheme (module M00846, complete in this genome)]
(1) L-Glutamyl-tRNA(Glu) => (S)-4-Amino-5-oxopentanoate. Reaction R04109 (hemA), as in step 2 of module M00121.
(2) (S)-4-Amino-5-oxopentanoate => 5-Aminolevulinate. Reaction R02272 (hemL), as in step 3 of module M00121.
(3) 5-Aminolevulinate => Porphobilinogen. Reaction R00036 (hemB), as in step 4 of module M00121.
(4) Porphobilinogen => Hydroxymethylbilane. Reaction R00084 (hemC), as in step 5 of module M00121.
(5) Hydroxymethylbilane => Uroporphyrinogen III. Reaction R03165 (hemD), as in step 6 of module M00121.
(6) Uroporphyrinogen III => Precorrin 2. 2 S-Adenosyl-L-methionine + Uroporphyrinogen III <=> 2 S-Adenosyl-L-homocysteine + Precorrin 2 (R03194, EC 2.1.1.107). Catalysed by uroporphyrin-III C-methyltransferase / precorrin-2 dehydrogenase / sirohydrochlorin ferrochelatase: cysG (SeSA_A3675); uroporphyrin-III C-methyltransferase: SeSA_A4149.
(7) Precorrin 2 => Sirohydrochlorin. Precorrin 2 + NAD+ <=> Sirohydrochlorin + NADH + H+ (R03947, EC 1.3.1.76). Catalysed by uroporphyrin-III C-methyltransferase / precorrin-2 dehydrogenase / sirohydrochlorin ferrochelatase: cysG.
(8) Sirohydrochlorin => Siroheme. Siroheme + 2 H+ <=> Fe2+ + Sirohydrochlorin (R02864, EC 4.99.1.4). Catalysed by uroporphyrin-III C-methyltransferase / precorrin-2 dehydrogenase / sirohydrochlorin ferrochelatase: cysG.

[Ubiquinone biosynthesis, O2-independent, prokaryotes, chorismate (+ polyprenyl-PP) => ubiquinol (module M00989, complete in this genome)]
(1) Chorismate <=> 4-Hydroxybenzoate. Reaction R01302 (SeSA_A4425), as in step 1 of module M00117.
(2) 4-Hydroxybenzoate + all-trans-Polyprenyl diphosphate => 4-Hydroxy-3-polyprenylbenzoate. Reaction R05000 (ubiA), as in step 2 of module M00117.
(3) 4-Hydroxy-3-polyprenylbenzoate => 2-Polyprenylphenol. Reaction R04985 (ubiD, SeSA_A2586, kpdB), as in step 3 of module M00117.
(4) 2-Polyprenylphenol => 2-Polyprenyl-6-hydroxyphenol. 2-Polyprenylphenol + Prephenate + Acceptor <=> 2-Polyprenyl-6-hydroxyphenol + Phenylpyruvate + CO2 + Reduced acceptor (R13439, EC 1.97.1.15). Catalysed by 2-(all-trans-polyprenyl)phenol 6-hydroxylase (prephenate) UbiU: SeSA_A3463; 2-(all-trans-polyprenyl)phenol 6-hydroxylase (prephenate) UbiV: SeSA_A3464.
(5) 2-Polyprenyl-6-hydroxyphenol => 2-Polyprenyl-6-methoxyphenol. Reaction R08769 (ubiG), as in step 5 of module M00117.
(6) 2-Polyprenyl-6-methoxyphenol => 2-Methoxy-6-all-trans-polyprenyl-1,4-benzoquinol. 2-Polyprenyl-6-methoxyphenol + Prephenate + Acceptor <=> 2-Methoxy-6-all-trans-polyprenyl-1,4-benzoquinol + Phenylpyruvate + CO2 + Reduced acceptor (R13440, EC 1.97.1.15). Catalysed by 2-(all-trans-polyprenyl)phenol 6-hydroxylase (prephenate) UbiU: SeSA_A3463; 2-(all-trans-polyprenyl)phenol 6-hydroxylase (prephenate) UbiV: SeSA_A3464.
(7) 2-Methoxy-6-all-trans-polyprenyl-1,4-benzoquinol => 5-Methoxy-2-methyl-3-(all-trans-polyprenyl)benzene-1,4-diol. Reaction R09737 (SeSA_A4178), as in step 7 of module M00117.
(8) 5-Methoxy-2-methyl-3-(all-trans-polyprenyl)benzene-1,4-diol => 3-Demethylubiquinol. 5-Methoxy-2-methyl-3-(all-trans-polyprenyl)benzene-1,4-diol + Prephenate + Acceptor <=> 3-Demethylubiquinol + Phenylpyruvate + CO2 + Reduced acceptor (R13441, EC 1.97.1.15). Catalysed by 2-(all-trans-polyprenyl)phenol 6-hydroxylase (prephenate) UbiU: SeSA_A3463; 2-(all-trans-polyprenyl)phenol 6-hydroxylase (prephenate) UbiV: SeSA_A3464.
(9) 3-Demethylubiquinol => Ubiquinol. Reaction R12657 (ubiG), as in step 9 of module M00117.

[Tetrahydrofolate biosynthesis, GTP => THF (module M00126, complete in this genome)]
(1) GTP => Formamidopyrimidine nucleoside triphosphate. GTP + H2O <=> Formamidopyrimidine nucleoside triphosphate (R00428, EC 3.5.4.16). Catalysed by GTP cyclohydrolase IA: folE (SeSA_A2432).
(2) Formamidopyrimidine nucleoside triphosphate => 2,5-Diaminopyrimidine nucleoside triphosphate. Formamidopyrimidine nucleoside triphosphate + H2O <=> 2,5-Diaminopyrimidine nucleoside triphosphate + Formate (R05046, EC 3.5.4.16). Catalysed by GTP cyclohydrolase IA: folE.
(3) 2,5-Diaminopyrimidine nucleoside triphosphate <=> 2,5-Diamino-6-(5'-triphosphoryl-3',4'-trihydroxy-2'-oxopentyl)-amino-4-oxopyrimidine (R05048, EC 3.5.4.16). Catalysed by GTP cyclohydrolase IA: folE.
(4) 2,5-Diamino-6-(5'-triphosphoryl-3',4'-trihydroxy-2'-oxopentyl)-amino-4-oxopyrimidine => 7,8-Dihydroneopterin 3'-triphosphate. 7,8-Dihydroneopterin 3'-triphosphate + H2O <=> 2,5-Diamino-6-(5'-triphosphoryl-3',4'-trihydroxy-2'-oxopentyl)-amino-4-oxopyrimidine (R04639, EC 3.5.4.16). Catalysed by GTP cyclohydrolase IA: folE.
(5) 7,8-Dihydroneopterin 3'-triphosphate => Dihydroneopterin phosphate. 7,8-Dihydroneopterin 3'-triphosphate + H2O <=> Dihydroneopterin phosphate + Diphosphate (R04638, EC 3.6.1.67). Catalysed by dihydroneopterin triphosphate diphosphatase: nudB (SeSA_A2054).
(6) Dihydroneopterin phosphate => 7,8-Dihydroneopterin. Reaction R04621. No gene is listed for this step.
(7) 7,8-Dihydroneopterin => 6-(Hydroxymethyl)-7,8-dihydropterin. 7,8-Dihydroneopterin <=> Glycolaldehyde + 6-(Hydroxymethyl)-7,8-dihydropterin (R03504, EC 4.1.2.25). Catalysed by 7,8-dihydroneopterin aldolase/epimerase/oxygenase: folB (SeSA_A3396).
(8) 6-(Hydroxymethyl)-7,8-dihydropterin => 6-Hydroxymethyl-7,8-dihydropterin diphosphate. ATP + 6-(Hydroxymethyl)-7,8-dihydropterin <=> AMP + 6-Hydroxymethyl-7,8-dihydropterin diphosphate (R03503, EC 2.7.6.3). Catalysed by 2-amino-4-hydroxy-6-hydroxymethyldihydropteridine diphosphokinase: folK (SeSA_A0211).
(9) From the product of step 7: 6-(Hydroxymethyl)-7,8-dihydropterin => Dihydropteroate. 6-(Hydroxymethyl)-7,8-dihydropterin + 4-Aminobenzoate <=> Dihydropteroate + H2O (R03066, EC 2.5.1.15). Catalysed by dihydropteroate synthase: folP (SeSA_A3485).
(10) From the product of step 8: 6-Hydroxymethyl-7,8-dihydropterin diphosphate => Dihydropteroate. 6-Hydroxymethyl-7,8-dihydropterin diphosphate + 4-Aminobenzoate <=> Diphosphate + Dihydropteroate (R03067, EC 2.5.1.15). Catalysed by dihydropteroate synthase: folP.
(11) Dihydropteroate => Dihydrofolate. ATP + Dihydropteroate + L-Glutamate <=> ADP + Orthophosphate + Dihydrofolate (R02237, EC 6.3.2.12, 6.3.2.17). Catalysed by dihydrofolate synthase / folylpolyglutamate synthase: SeSA_A2595.
(12) Dihydrofolate <=> Tetrahydrofolate. Tetrahydrofolate + NAD+ <=> Dihydrofolate + NADH + H+ (R00936, EC 1.5.1.3). Catalysed by dihydrofolate reductase: folA (SeSA_A0098). Alternatively: Tetrahydrofolate + NADP+ <=> Dihydrofolate + NADPH + H+ (R00939, EC 1.5.1.3). Catalysed by dihydrofolate reductase: folA.

[Pyridoxal phosphate biosynthesis, erythrose-4P => pyridoxal-P (module M00124, complete in this genome)]
(1) D-Erythrose 4-phosphate <=> 4-Phospho-D-erythronate. D-Erythrose 4-phosphate + NAD+ + H2O <=> 4-Phospho-D-erythronate + NADH + H+ (R01825, EC 1.2.1.72). Catalysed by D-erythrose 4-phosphate dehydrogenase: epd (SeSA_A3243).
(2) 4-Phospho-D-erythronate <=> 2-Oxo-3-hydroxy-4-phosphobutanoate. 4-Phospho-D-erythronate + NAD+ <=> 2-Oxo-3-hydroxy-4-phosphobutanoate + NADH + H+ (R04210, EC 1.1.1.290). Catalysed by erythronate-4-phosphate dehydrogenase: SeSA_A2600.
